Selenocompound metabolism - Streptomyces sp. WP-1
KEGG pathway strw00450
Organism: Streptomyces sp. WP-1 (Prokaryotes > Bacteria > Actinomycetota > Streptomyces)
Derived from the reference map by orthology, which does not show that the pathway is active here.
Only part of this genome's gene assignments is listed here.
Class: Metabolism > Metabolism of other amino acids

[Reactions]
  L-Selenocysteine => L-Alanine + Hydrogen selenide. L-Selenocysteine + Reduced acceptor <=> Hydrogen selenide + L-Alanine + Acceptor (R03599, EC 4.4.1.16). Catalysed by cysteine desulfurase / selenocysteine lyase: QHG49_26635.
  Hydrogen selenide => Selenophosphoric acid. ATP + Hydrogen selenide + H2O <=> AMP + Selenophosphoric acid + Orthophosphate (R03595, EC 2.7.9.3). Catalysed by selenide, water dikinase: selD (QHG49_02815).
  L-Seryl-tRNA(Sec) + Selenophosphoric acid => L-Selenocysteinyl-tRNA(Sec). L-Seryl-tRNA(Sec) + Selenophosphoric acid <=> L-Selenocysteinyl-tRNA(Sec) + Orthophosphate (R08219, EC 2.9.1.1). Catalysed by L-seryl-tRNA(Ser) seleniumtransferase: selA (QHG49_02830).
  Selenate => Adenylyl selenate. ATP + Selenate <=> Diphosphate + Adenylyl selenate (R04929, EC 2.7.7.4). Catalysed by sulfate adenylyltransferase subunit 2: cysD (QHG49_08010).
  L-Selenocystathionine => Selenohomocysteine. L-Selenocystathionine + H2O <=> Selenohomocysteine + Ammonia + Pyruvate (R04941, EC 4.4.1.13). Catalysed by cysteine-S-conjugate beta-lyase: QHG49_32230.
  Selenohomocysteine => L-Selenomethionine. Selenohomocysteine + 5-Methyltetrahydropteroyltri-L-glutamate <=> L-Selenomethionine + Tetrahydropteroyltri-L-glutamate (R09365, EC 2.1.1.13, 2.1.1.14). Catalysed by 5-methyltetrahydrofolate--homocysteine methyltransferase: metH (QHG49_27905); 5-methyltetrahydropteroyltriglutamate--homocysteine methyltransferase: metE (QHG49_04820).
  L-Selenomethionine => Selenomethionyl-tRNA(Met). ATP + L-Selenomethionine + tRNA(Met) <=> AMP + Diphosphate + Selenomethionyl-tRNA(Met) (R04773, EC 6.1.1.10). Catalysed by methionyl-tRNA synthetase: metG (QHG49_17100).
